One subsystem of 28135.5 (emmamglass/Bacterial_Pathogens_GENRE_Database), a genome-scale metabolic model of Segatella oris: 10 reactions and 12 genes.
The model file names no subsystems; reactions are grouped by the subsystem or pathway that their identifiers have in BiGG, VMH, KEGG or MetaCyc, so a group may be only a fragment of its pathway.
Identifiers like erm:EYR00_04730 are KEGG genes, often of other species, which seem to stand in for this genome's matching genes.

1. 5-amino-6-(5-phosphoribitylamino)uracil phosphatase, EC 3.1.3.-, 3.1.3.104
   5-Amino-6--5-phosphoribitylaminouracil + H2O → 4--1-D-Ribitylamino-5-aminouracil + Phosphate  (cytosol)
   Genes: erm:EYR00_04730 or pchi:PC41400_25605 or pdt:Prede_1689 or pru:PRU_0967 or baco:OXB_1790

2. 5-amino-6-(D-ribitylamino)uracil butanedionetransferase, EC 2.5.1.78
   3-4-dihydroxy-2-butanone4-phosphate + 4--1-D-Ribitylamino-5-aminouracil → 6-7-Dimethyl-8--1-D-ribityllumazine + 2 H2O + Phosphate + H+  (cytosol)
   Genes: poc:NCTC13071_02034

3. 6,7-Dimethyl-8-(1-D-ribityl)lumazine:6,7-dimethyl-8-(1-D-ribityl), EC 2.5.1.9
   H+ + 2 6-7-Dimethyl-8--1-D-ribityllumazine → Riboflavin + 4--1-D-Ribitylamino-5-aminouracil  (cytosol)
   Genes: poc:NCTC13071_01857

4. ATP:riboflavin 5'-phosphotransferase, EC 2.7.1.26
   ATP + Riboflavin ⇌ ADP + FMN  (cytosol)
   Genes: sbr:SY1_23010 or poc:NCTC13071_00419

5. Fmn Hydrolase, EC 3.1.3.-, 3.1.3.102, 3.1.3.2
   FMN + H2O → Riboflavin + Phosphate + H+  (cytosol)
   Genes: erm:EYR00_04730 or pdt:Prede_1689

6. ATP:FMN adenylyltransferase, EC 2.7.7.2
   ATP + FMN → PPi + FAD  (cytosol)
   Genes: sbr:SY1_23010 or poc:NCTC13071_00419

7. 5-Amino-6-(5-Phosphoribitylamino)Uracil:Nadp+ 1'-Oxidoreductase, EC 1.1.1.193
   NADP + 5-Amino-6--5-phosphoribitylaminouracil ⇌ NADPH + H+ + 5-Amino-6--5-phosphoribosylaminouracil  (cytosol)
   Genes: poc:NCTC13071_00721 or poc:NCTC13071_00584

8. 3,4-Dihydroxy-2-butanone 4-phosphate synthase, EC 4.1.99.12
   D-Ribulose5-phosphate → Formate + H+ + 3-4-dihydroxy-2-butanone4-phosphate  (cytosol)
   Genes: poc:NCTC13071_02328

9. GTP 7,8-8,9-dihydrolase (diphosphate-forming), EC 3.5.4.25
   3 H2O + GTP → PPi + Formate + 3 H+ + 2,5-Diamino-6-(5'-phosphoribosylamino)-4-pyrimidineone  (cytosol)
   Genes: poc:NCTC13071_02328

10. 2,5-Diamino-6-hydroxy-4-(5-phosphoribosylamino)-pyrimidine 2-aminohydrolase, EC 3.5.4.26
   2,5-Diamino-6-(5'-phosphoribosylamino)-4-pyrimidineone + H2O + H+ → 5-Amino-6--5-phosphoribosylaminouracil + NH3  (cytosol)
   Genes: poc:NCTC13071_00721 or poc:NCTC13071_00584

Subsystem: Riboflavin metabolism